Nucleotide Salvage Pathway in an organism or community that the file does not name
Subsystem of P1_C12 (Mvgnu/glyclact), a genome-scale metabolic model of an organism or community that the file does not name. It holds 141 reactions and 113 genes.
The model file names no subsystems; reactions are grouped by the subsystem or pathway that their identifiers have in BiGG, VMH, KEGG or MetaCyc, so a group may be only a fragment of its pathway.

1. 2',3'-cyclic-nucleotide phosphodiesterase (UMP) (periplasm), EC 3.1.4.16
   2',3'-Cyclic UMP + H2O -> 3 UMP + H+  (periplasm)
   Genes: FDLLJNEI_03671

2. 3'-nucleotidase (UMP) (periplasm), EC 3.1.3.6
   3 UMP + H2O -> Phosphate + Uridine  (periplasm)
   Genes: FDLLJNEI_01447 or FDLLJNEI_03671

3. 2',3'-cyclic-nucleotide phosphodiesterase (CMP) (periplasm), EC 3.1.4.16
   2',3'-Cyclic CMP + H2O -> 3 CMP + H+  (periplasm)
   Genes: FDLLJNEI_03671

4. 3'-nucleotidase (CMP) (periplasm), EC 3.1.3.6
   3 CMP + H2O -> Cytidine + Phosphate  (periplasm)
   Genes: FDLLJNEI_01447 or FDLLJNEI_03671 or FDLLJNEI_04119

5. 2',3'-cyclic-nucleotide phosphodiesterase (AMP) (periplasm), EC 3.1.4.16
   2',3'-Cyclic AMP + H2O -> 3 AMP + H+  (periplasm)
   Genes: FDLLJNEI_03671

6. 3'-nucleotidase (AMP) (periplasm), EC 3.1.3.6
   3 AMP + H2O -> Adenosine + Phosphate  (periplasm)
   Genes: FDLLJNEI_01447 or FDLLJNEI_03671 or FDLLJNEI_04119

7. 2',3'-cyclic-nucleotide phosphodiesterase (GMP) (periplasm), EC 3.1.4.16
   2',3'-Cyclic GMP + H2O -> Guanosine 3 phosphate + H+  (periplasm)
   Genes: FDLLJNEI_03671

8. 3'-nucleotidase (GMP) (periplasm), EC 3.1.3.6
   Guanosine 3 phosphate + H2O -> Guanosine + Phosphate  (periplasm)
   Genes: FDLLJNEI_01447 or FDLLJNEI_03671

9. Adenylate kinase, EC 2.7.4.3
   AMP + ATP <-> 2 ADP  (cytosol)
   Genes: FDLLJNEI_01557

10. Adentylate kinase (GTP), EC 2.7.4.10, 2.7.4.4
   AMP + GTP <-> ADP + GDP  (cytosol)
   Genes: FDLLJNEI_01557

11. Adenylate cyclase, EC 4.6.1.1
   ATP -> CAMP + Diphosphate  (cytosol)
   Genes: FDLLJNEI_01981 or FDLLJNEI_02529 or FDLLJNEI_04611

12. 3',5'-cyclic-nucleotide phosphodiesterase, EC 3.1.4.17, 3.1.4.53
   CAMP + H2O -> AMP + H+  (cytosol)
   Genes: FDLLJNEI_00868 or FDLLJNEI_01963 or FDLLJNEI_04374

13. ADPribose diphosphatase, EC 3.6.1.13
   ADPribose + H2O -> AMP + 2 H+ + Alpha-D-Ribose 5-phosphate  (cytosol)
   Genes: FDLLJNEI_01965 or FDLLJNEI_02258

14. AMP nucleosidase, EC 3.2.2.4
   AMP + H2O -> Adenine + Alpha-D-Ribose 5-phosphate  (cytosol)
   Genes: FDLLJNEI_00492

15. Adenine deaminase, EC 3.5.4.2
   Adenine + H2O + H+ -> Hypoxanthine + Ammonium  (cytosol)
   Genes: FDLLJNEI_02118

16. Hypoxanthine phosphoribosyltransferase (Hypoxanthine), EC 2.4.2.8
   Hypoxanthine + 5-Phospho-alpha-D-ribose 1-diphosphate -> IMP + Diphosphate  (cytosol)
   Genes: FDLLJNEI_01319 or FDLLJNEI_03457

17. 5'-nucleotidase (IMP), EC 3.1.3.5, 3.1.3.99
   H2O + IMP -> Inosine + Phosphate  (cytosol)
   Genes: FDLLJNEI_02260 or FDLLJNEI_04119

18. Inosine hydrolase, EC 3.2.2.1, 3.2.2.2, 3.2.2.8
   H2O + Inosine -> Hypoxanthine + D-Ribose  (cytosol)
   Genes: FDLLJNEI_03571

19. Purine-nucleoside phosphorylase (Inosine), EC 2.4.2.1, 2.4.2.15
   Inosine + Phosphate <-> Hypoxanthine + Alpha-D-Ribose 1-phosphate  (cytosol)
   Genes: FDLLJNEI_03610

20. Purine-nucleoside phosphorylase (Deoxyinosine), EC 2.4.2.1, 2.4.2.4
   Deoxyinosine + Phosphate <-> 2-Deoxy-D-ribose 1-phosphate + Hypoxanthine  (cytosol)
   Genes: FDLLJNEI_03610

21. Deoxyuridine phosphorylase, EC 2.4.2.1, 2.4.2.2, 2.4.2.3, 2.4.2.4
   Deoxyuridine + Phosphate <-> 2-Deoxy-D-ribose 1-phosphate + Uracil  (cytosol)
   Genes: FDLLJNEI_03610 or FDLLJNEI_03612

22. Purine-nucleoside phosphorylase (Deoxyadenosine), EC 2.4.2.1
   Deoxyadenosine + Phosphate <-> 2-Deoxy-D-ribose 1-phosphate + Adenine  (cytosol)
   Genes: FDLLJNEI_03610

23. Purine-nucleoside phosphorylase (Deoxyguanosine), EC 2.4.2.1, 2.4.2.4
   Deoxyguanosine + Phosphate <-> 2-Deoxy-D-ribose 1-phosphate + Guanine  (cytosol)
   Genes: FDLLJNEI_03610

24. Thymidine phosphorylase, EC 2.4.2.2, 2.4.2.4
   Phosphate + Thymidine <-> 2-Deoxy-D-ribose 1-phosphate + Thymine  (cytosol)
   Genes: FDLLJNEI_03612

25. Guanine phosphoribosyltransferase, EC 2.4.2.22, 2.4.2.7, 2.4.2.8
   Guanine + 5-Phospho-alpha-D-ribose 1-diphosphate -> GMP + Diphosphate  (cytosol)
   Genes: FDLLJNEI_01319 or FDLLJNEI_03457

26. Guanylate kinase (GMP:ATP), EC 2.7.4.8
   ATP + GMP <-> ADP + GDP  (cytosol)
   Genes: FDLLJNEI_02488

27. 5'-nucleotidase (GMP), EC 3.1.3.5
   GMP + H2O -> Guanosine + Phosphate  (cytosol)
   Genes: FDLLJNEI_00007 or FDLLJNEI_02260 or FDLLJNEI_04119

28. Guanosine kinase, EC 2.7.1.73
   ATP + Guanosine -> ADP + GMP + H+  (cytosol)
   Genes: FDLLJNEI_01560

29. Purine-nucleoside phosphorylase (Guanosine), EC 2.4.2.1, 2.4.2.15
   Guanosine + Phosphate <-> Guanine + Alpha-D-Ribose 1-phosphate  (cytosol)
   Genes: FDLLJNEI_03610

30. Purine-nucleoside phosphorylase (Adenosine), EC 2.4.2.1
   Adenosine + Phosphate <-> Adenine + Alpha-D-Ribose 1-phosphate  (cytosol)
   Genes: FDLLJNEI_03610

31. Adenine phosphoribosyltransferase, EC 2.4.2.7, 2.4.2.8
   Adenine + 5-Phospho-alpha-D-ribose 1-diphosphate -> AMP + Diphosphate  (cytosol)
   Genes: FDLLJNEI_01551

32. Pyrimidine-nucleoside phosphorylase (uracil), EC 2.4.2.2, 2.4.2.3
   Phosphate + Uridine <-> Alpha-D-Ribose 1-phosphate + Uracil  (cytosol)
   Genes: FDLLJNEI_04590

33. Dihydrouracil dehydrogenase (NAD), EC 1.3.1.1
   5,6-dihydrouracil + NAD+ <-> H+ + NADH + Uracil  (cytosol)
   Genes: FDLLJNEI_03164 or FDLLJNEI_03165 or (FDLLJNEI_03164 and FDLLJNEI_03165)

34. Uracil phosphoribosyltransferase, EC 2.4.2.9
   5-Phospho-alpha-D-ribose 1-diphosphate + Uracil -> Diphosphate + UMP  (cytosol)
   Genes: FDLLJNEI_03951

35. 5'-nucleotidase (UMP), EC 3.1.3.5
   H2O + UMP -> Phosphate + Uridine  (cytosol)
   Genes: FDLLJNEI_00007 or FDLLJNEI_03621 or FDLLJNEI_04119

36. Uridine kinase  ATPUridine, EC 2.7.1.213, 2.7.1.48
   ATP + Uridine -> ADP + H+ + UMP  (cytosol)
   Genes: FDLLJNEI_03078

37. UMP kinase, EC 2.7.4.14, 2.7.4.22, 2.7.4.4
   ATP + UMP <-> ADP + UDP  (cytosol)
   Genes: FDLLJNEI_00311 or FDLLJNEI_03419

38. Uridine kinase (GTP:Uridine), EC 2.7.1.48
   GTP + Uridine -> GDP + H+ + UMP  (cytosol)
   Genes: FDLLJNEI_03078

39. Insosine kinase, EC 2.7.1.73
   ATP + Inosine -> ADP + H+ + IMP  (cytosol)
   Genes: FDLLJNEI_01560

40. Ap4A synthetase, EC 2.7.7
   2 ATP + H+ -> P1,P4-Bis(5'-adenosyl) tetraphosphate + Diphosphate  (cytosol)
   Genes: FDLLJNEI_01810

41. Ap4A hydrolase, EC 3.6.1.41
   P1,P4-Bis(5'-adenosyl) tetraphosphate + H2O -> 2 ADP + 2 H+  (cytosol)
   Genes: FDLLJNEI_00569 or FDLLJNEI_03542

42. ATP amine hydrolysis (spontaneous), EC 3.5.4.17, 3.5.4.18
   ATP + H2O + H+ -> ITP + Ammonium  (cytosol)
   Genes: none (spontaneous)

43. Adentylate kinase (ITP)
   AMP + ITP <-> ADP + IDP  (cytosol)
   Genes: FDLLJNEI_01557

44. Nucleoside-triphosphatase (ITP), EC 3.6.1.5
   H2O + ITP -> H+ + IDP + Phosphate  (cytosol)
   Genes: FDLLJNEI_03601 or FDLLJNEI_04746

45. Nucleoside triphosphate pyrophosphorylase (itp), EC 3.6.1.-, 3.6.1.8, 3.6.1.9
   H2O + ITP -> H+ + IMP + Diphosphate  (cytosol)
   Genes: FDLLJNEI_01876

46. Cytosine deaminase, EC 3.5.4.1
   Cytosine + H2O + H+ -> Ammonium + Uracil  (cytosol)
   Genes: FDLLJNEI_01782 or FDLLJNEI_02160 or FDLLJNEI_03881

47. Cytidylate kinase (CMP), EC 2.7.4.14, 2.7.4.25
   ATP + CMP <-> ADP + CDP  (cytosol)
   Genes: FDLLJNEI_00311

48. CDP phosphohydrolase, EC 3.6.1.5, 3.6.1.6
   CDP + H2O -> CMP + H+ + Phosphate  (cytosol)
   Genes: FDLLJNEI_02455

49. Nucleoside-diphosphate kinase (ATP:CDP), EC 2.7.4.6
   ATP + CDP <-> ADP + CTP  (cytosol)
   Genes: FDLLJNEI_01557 or FDLLJNEI_03930

50. Nucleoside-triphosphatase (CTP), EC 3.6.1.15, 3.6.1.5
   CTP + H2O -> CDP + H+ + Phosphate  (cytosol)
   Genes: FDLLJNEI_02482 or FDLLJNEI_04746

51. Pyruvate kinase(4), EC 2.7.1.40
   CDP + H+ + Phosphoenolpyruvate -> CTP + Pyruvate  (cytosol)
   Genes: FDLLJNEI_00550

52. Nucleoside triphosphate pyrophosphorylase (ctp), EC 3.6.1.65, 3.6.1.8, 3.6.1.9
   CTP + H2O -> CMP + H+ + Diphosphate  (cytosol)
   Genes: FDLLJNEI_00639 or FDLLJNEI_04149

53. Ribonucleoside triphosphate reductase  CTP, EC 1.17.4.2
   CTP + Reduced thioredoxin -> DCTP + H2O + Oxidized thioredoxin  (cytosol)
   Genes: FDLLJNEI_04554

54. DCTP deaminase, EC 3.5.4.13
   DCTP + H2O + H+ -> DUTP + Ammonium  (cytosol)
   Genes: FDLLJNEI_03077

55. DUTP diphosphatase, EC 3.6.1.-, 3.6.1.23, 3.6.1.9
   DUTP + H2O -> DUMP + H+ + Diphosphate  (cytosol)
   Genes: FDLLJNEI_02479 or FDLLJNEI_03268

56. 5'-nucleotidase (dUMP), EC 3.1.3.5, 3.1.3.89
   DUMP + H2O -> Deoxyuridine + Phosphate  (cytosol)
   Genes: FDLLJNEI_03303 or FDLLJNEI_03621 or FDLLJNEI_04119

57. Deoxyuridine kinase (ATP:Deoxyuridine), EC 2.7.1.145, 2.7.1.21
   ATP + Deoxyuridine -> ADP + DUMP + H+  (cytosol)
   Genes: FDLLJNEI_01228

58. Thymidylate synthase, EC 2.1.1.45
   DUMP + 5,10-Methylenetetrahydrofolate -> 7,8-Dihydrofolate + DTMP  (cytosol)
   Genes: FDLLJNEI_01756

59. DTMP kinase, EC 2.7.4.12, 2.7.4.13, 2.7.4.9
   ATP + DTMP <-> ADP + DTDP  (cytosol)
   Genes: FDLLJNEI_00487

60. Nucleoside-diphosphate kinase (ATP:dTDP), EC 2.7.4.6
   ATP + DTDP <-> ADP + DTTP  (cytosol)
   Genes: FDLLJNEI_01557 or FDLLJNEI_03930

61. Nucleoside triphosphate pyrophosphorylase (dttp), EC 3.6.1.19, 3.6.1.9
   DTTP + H2O -> DTMP + H+ + Diphosphate  (cytosol)
   Genes: FDLLJNEI_02187 or FDLLJNEI_03268 or FDLLJNEI_04149

62. 5'-nucleotidase (dTMP), EC 3.1.3.35, 3.1.3.5, 3.1.3.89
   DTMP + H2O -> Phosphate + Thymidine  (cytosol)
   Genes: FDLLJNEI_03303 or FDLLJNEI_03621 or FDLLJNEI_04119

63. Thymidine kinase (ATP:thymidine), EC 2.7.1.145, 2.7.1.21
   ATP + Thymidine -> ADP + DTMP + H+  (cytosol)
   Genes: FDLLJNEI_01228

64. RE2954
   DTDP + H+ + Phosphoenolpyruvate -> DTTP + Pyruvate  (cytosol)
   Genes: FDLLJNEI_00550

65. Uridylate kinase (dUMP), EC 2.7.4.13, 2.7.4.4, 2.7.4.9
   ATP + DUMP <-> ADP + DUDP  (cytosol)
   Genes: FDLLJNEI_03419

66. Nucleoside-diphosphate kinase (ATP:dUDP), EC 2.7.4.6
   ATP + DUDP <-> ADP + DUTP  (cytosol)
   Genes: FDLLJNEI_01557 or FDLLJNEI_03930

67. Nucleoside-diphosphate kinase (ATP:dCDP), EC 2.7.4.6
   ATP + DCDP <-> ADP + DCTP  (cytosol)
   Genes: FDLLJNEI_01557 or FDLLJNEI_03930

68. Nucleoside triphosphate pyrophosphorylase (dctp), EC 3.6.1.12, 3.6.1.65, 3.6.1.9
   DCTP + H2O -> DCMP + H+ + Diphosphate  (cytosol)
   Genes: FDLLJNEI_00639 or FDLLJNEI_03268 or FDLLJNEI_04149

69. Cytidylate kinase (dCMP), EC 2.7.4.13, 2.7.4.14, 2.7.4.25
   ATP + DCMP <-> ADP + DCDP  (cytosol)
   Genes: FDLLJNEI_00311

70. 5'-nucleotidase (dCMP), EC 3.1.3.5, 3.1.3.89
   DCMP + H2O -> Deoxycytidine + Phosphate  (cytosol)
   Genes: FDLLJNEI_03303 or FDLLJNEI_04119

71. Deoxycytidine deaminase, EC 3.5.4.5
   Deoxycytidine + H2O + H+ -> Deoxyuridine + Ammonium  (cytosol)
   Genes: FDLLJNEI_03161

72. Ribonucleoside-triphosphate reductase (CTP) (flavodoxin)
   CTP + Flavodoxin (reduced) - obsolete -> DCTP + Flavodoxin (oxidized) - obsolete + H2O  (cytosol)
   Genes: FDLLJNEI_00023 or (FDLLJNEI_00023 and FDLLJNEI_03718) or (FDLLJNEI_01815 and FDLLJNEI_03718) or (FDLLJNEI_00023 and FDLLJNEI_03717 and FDLLJNEI_03718 and FDLLJNEI_04276) or (FDLLJNEI_01815 and FDLLJNEI_03717 and FDLLJNEI_03718 and FDLLJNEI_04276)

73. Ribonucleoside-diphosphate reductase (CDP), EC 1.17.4.1
   CDP + Reduced thioredoxin -> DCDP + H2O + Oxidized thioredoxin  (cytosol)
   Genes: FDLLJNEI_00401 or FDLLJNEI_01583 or FDLLJNEI_04554 or (FDLLJNEI_03252 and FDLLJNEI_03253) or (FDLLJNEI_04555 and FDLLJNEI_04556) or (FDLLJNEI_03252 and FDLLJNEI_03253 and FDLLJNEI_03857) or (FDLLJNEI_03252 and FDLLJNEI_03253 and FDLLJNEI_04635)

74. Ribonucleoside-diphosphate reductase (CDP) (glutaredoxin)
   CDP + Glutaredoxin (reduced) -> DCDP + Glutaredoxin (oxidized) + H2O  (cytosol)
   Genes: FDLLJNEI_00265 or FDLLJNEI_00887 or FDLLJNEI_04556 or (FDLLJNEI_00265 and FDLLJNEI_04556) or (FDLLJNEI_00887 and FDLLJNEI_04556) or (FDLLJNEI_02451 and FDLLJNEI_04556) or (FDLLJNEI_04555 and FDLLJNEI_04556) or (FDLLJNEI_00265 and FDLLJNEI_04555 and FDLLJNEI_04556) or (FDLLJNEI_00887 and FDLLJNEI_04555 and FDLLJNEI_04556) or (FDLLJNEI_02451 and FDLLJNEI_04555 and FDLLJNEI_04556)

75. Diguanylate cyclase
   2 GTP -> Cyclic diguanosine monophosphate + 2 Diphosphate  (cytosol)
   Genes: FDLLJNEI_00592 or FDLLJNEI_00601 or FDLLJNEI_00865 or FDLLJNEI_00946 or FDLLJNEI_01135 or FDLLJNEI_01403 or FDLLJNEI_01449 or FDLLJNEI_01461 or FDLLJNEI_01638 or FDLLJNEI_02155 or FDLLJNEI_02266 or FDLLJNEI_02676 or FDLLJNEI_02677 or FDLLJNEI_03850 or FDLLJNEI_04374 or FDLLJNEI_04500

76. GTP amine hydrolysis (spontaneous)
   GTP + H2O + H+ -> Ammonium + XTP  (cytosol)
   Genes: none (spontaneous)

77. Nucleoside triphosphate pyrophosphorylase (xtp), EC 3.6.1.-, 3.6.1.66
   H2O + XTP -> H+ + Diphosphate + Xanthosine 5'-phosphate  (cytosol)
   Genes: FDLLJNEI_01876

78. 5'-nucleotidase (XMP), EC 3.1.3.5
   H2O + Xanthosine 5'-phosphate -> Phosphate + Xanthosine  (cytosol)
   Genes: FDLLJNEI_04119

79. Xanthosine hydrolase, EC 3.2.2.1
   H2O + Xanthosine -> D-Ribose + Xanthine  (cytosol)
   Genes: FDLLJNEI_03571

80. Xanthine phosphoribosyltransferase, EC 2.4.2.22, 2.4.2.8
   5-Phospho-alpha-D-ribose 1-diphosphate + Xanthine -> Diphosphate + Xanthosine 5'-phosphate  (cytosol)
   Genes: FDLLJNEI_01319

81. Guanylate cyclase, EC 4.6.1.1, 4.6.1.2
   GTP -> 3',5'-Cyclic GMP + Diphosphate  (cytosol)
   Genes: FDLLJNEI_01134 or FDLLJNEI_02191 or FDLLJNEI_02635 or FDLLJNEI_04467

82. 3',5'-cyclic-nucleotide phosphodiesterase, EC 3.1.4.17, 3.1.4.35
   3',5'-Cyclic GMP + H2O -> GMP + H+  (cytosol)
   Genes: FDLLJNEI_01638 or FDLLJNEI_02783 or FDLLJNEI_03079 or FDLLJNEI_04374

83. Linear diguanylate phosphodiesterase
   5-Phosphoguanylyl(3->5)guanosine + H2O -> 2 GMP + H+  (cytosol)
   Genes: FDLLJNEI_01181

84. Nucleoside diphosphatase  GDP, EC 3.6.1.42, 3.6.1.5, 3.6.1.6
   GDP + H2O -> GMP + H+ + Phosphate  (cytosol)
   Genes: FDLLJNEI_02455 or FDLLJNEI_02855

85. Nucleoside diphosphatase  UDP, EC 3.1.3.2, 3.6.1.5, 3.6.1.6, 3.6.1.9
   H2O + UDP -> H+ + Phosphate + UMP  (cytosol)
   Genes: FDLLJNEI_02455

86. Nucleoside-diphosphate kinase (ATP:GDP), EC 2.7.4.6
   ATP + GDP <-> ADP + GTP  (cytosol)
   Genes: FDLLJNEI_01557 or FDLLJNEI_03930

87. Nucleoside-diphosphate kinase (ATP:UDP), EC 2.7.4.6
   ATP + UDP <-> ADP + UTP  (cytosol)
   Genes: FDLLJNEI_01557 or FDLLJNEI_03930

88. Nucleoside triphosphate pyrophosphorylase (utp), EC 3.6.1.8, 3.6.1.9
   H2O + UTP -> H+ + Diphosphate + UMP  (cytosol)
   Genes: FDLLJNEI_02187 or FDLLJNEI_04149

89. Ribonucleoside triphosphate reductase  UTP, EC 1.17.4.2
   Reduced thioredoxin + UTP -> DUTP + H2O + Oxidized thioredoxin  (cytosol)
   Genes: FDLLJNEI_04554

90. Ribonucleoside-triphosphate reductase (UTP) (flavodoxin)
   Flavodoxin (reduced) - obsolete + UTP -> DUTP + Flavodoxin (oxidized) - obsolete + H2O  (cytosol)
   Genes: FDLLJNEI_00023 or (FDLLJNEI_00023 and FDLLJNEI_03718) or (FDLLJNEI_01815 and FDLLJNEI_03718) or (FDLLJNEI_00023 and FDLLJNEI_03717 and FDLLJNEI_03718 and FDLLJNEI_04276) or (FDLLJNEI_01815 and FDLLJNEI_03717 and FDLLJNEI_03718 and FDLLJNEI_04276)

91. Nicotinate-nucleotide adenylyltransferase, EC 2.7.7.1, 2.7.7.18
   ATP + H+ + Nicotinate D-ribonucleotide <-> Deamino-NAD+ + Diphosphate  (cytosol)
   Genes: FDLLJNEI_01725

92. 5'-nucleotidase (XMP), EC 3.1.3.5
   H2O + Xanthosine 5'-phosphate -> Phosphate + Xanthosine  (periplasm)
   Genes: FDLLJNEI_01563 or FDLLJNEI_04369

93. 5'-nucleotidase (IMP), EC 3.1.3.5, 3.1.3.99
   H2O + IMP -> Inosine + Phosphate  (periplasm)
   Genes: FDLLJNEI_01563 or FDLLJNEI_04369

94. 5'-nucleotidase (dIMP) (periplasm)
   DIMP C10H12N4O7P + H2O -> Deoxyinosine + Phosphate  (periplasm)
   Genes: FDLLJNEI_01563 or FDLLJNEI_04369

95. 5'-nucleotidase (dUMP), EC 3.1.3.5, 3.1.3.89
   DUMP + H2O -> Deoxyuridine + Phosphate  (periplasm)
   Genes: FDLLJNEI_01563 or FDLLJNEI_04369

96. 5'-nucleotidase (UMP), EC 3.1.3.5
   H2O + UMP -> Phosphate + Uridine  (periplasm)
   Genes: FDLLJNEI_01447 or FDLLJNEI_01563 or FDLLJNEI_04369

97. 5'-nucleotidase (dCMP), EC 3.1.3.5, 3.1.3.89
   DCMP + H2O -> Deoxycytidine + Phosphate  (periplasm)
   Genes: FDLLJNEI_01563 or FDLLJNEI_04369

98. 5'-nucleotidase (CMP), EC 3.1.3.5, 3.1.3.91
   CMP + H2O -> Cytidine + Phosphate  (cytosol)
   Genes: FDLLJNEI_00007 or FDLLJNEI_04119

99. Cytidine deaminase, EC 3.5.4.5
   Cytidine + H2O + H+ -> Ammonium + Uridine  (cytosol)
   Genes: FDLLJNEI_03161

100. ATP:cytidine 5'-phosphotransferase, EC 2.7.1.213, 2.7.1.48
   ATP + Cytidine -> ADP + CMP + H+  (cytosol)
   Genes: FDLLJNEI_03078

101. Cytidine kinase (GTP), EC 2.7.1.213, 2.7.1.48
   Cytidine + GTP -> CMP + GDP + H+  (cytosol)
   Genes: FDLLJNEI_03078

102. 5'-nucleotidase (CMP), EC 3.1.3.5, 3.1.3.91
   CMP + H2O -> Cytidine + Phosphate  (periplasm)
   Genes: FDLLJNEI_01447 or FDLLJNEI_01563 or FDLLJNEI_04369

103. 5'-nucleotidase (dTMP), EC 3.1.3.35, 3.1.3.5, 3.1.3.89
   DTMP + H2O -> Phosphate + Thymidine  (periplasm)
   Genes: FDLLJNEI_01563 or FDLLJNEI_04369

104. 5'-nucleotidase (dAMP), EC 3.1.3.5, 3.1.3.89
   DAMP + H2O -> Deoxyadenosine + Phosphate  (periplasm)
   Genes: FDLLJNEI_01563 or FDLLJNEI_04369

105. 5'-nucleotidase (AMP), EC 3.1.3.5
   AMP + H2O -> Adenosine + Phosphate  (cytosol)
   Genes: FDLLJNEI_00007 or FDLLJNEI_02260 or FDLLJNEI_04119

106. Adenosine deaminase, EC 3.5.4.4
   Adenosine + H2O + H+ -> Inosine + Ammonium  (cytosol)
   Genes: FDLLJNEI_00917

107. Adenosine kinase, EC 2.7.1.20, 2.7.1.74
   Adenosine + ATP -> ADP + AMP + H+  (cytosol)
   Genes: FDLLJNEI_01557

108. 5'-nucleotidase (AMP), EC 3.1.3.5
   AMP + H2O -> Adenosine + Phosphate  (periplasm)
   Genes: FDLLJNEI_01447 or FDLLJNEI_01563 or FDLLJNEI_04369

109. 5'-nucleotidase (dGMP), EC 3.1.3.5, 3.1.3.89
   DGMP + H2O -> Deoxyguanosine + Phosphate  (periplasm)
   Genes: FDLLJNEI_01563 or FDLLJNEI_04369

110. 5'-nucleotidase (GMP), EC 3.1.3.5
   GMP + H2O -> Guanosine + Phosphate  (periplasm)
   Genes: FDLLJNEI_01447 or FDLLJNEI_01563 or FDLLJNEI_04369

111. Nucleoside-triphosphatase (GTP), EC 3.6.1.15, 3.6.1.5, 3.6.5.1, 3.6.5.2, 3.6.5.3, 3.6.5.4, 3.6.5.5, 3.6.5.6
   GTP + H2O -> GDP + H+ + Phosphate  (cytosol)
   Genes: FDLLJNEI_01840 or FDLLJNEI_02433 or FDLLJNEI_03198 or FDLLJNEI_03620 or FDLLJNEI_03634 or FDLLJNEI_03829 or FDLLJNEI_04063 or FDLLJNEI_04746 or (FDLLJNEI_03620 and FDLLJNEI_04207)

112. Nucleoside-triphosphatase (GTP) (periplasm), EC 3.6.1.15, 3.6.1.5, 3.6.5.1, 3.6.5.2, 3.6.5.3, 3.6.5.4, 3.6.5.5, 3.6.5.6
   GTP + H2O -> GDP + H+ + Phosphate  (periplasm)
   Genes: FDLLJNEI_01093

113. Nucleoside triphosphate pyrophosphorylase (gtp), EC 3.6.1.-, 3.6.1.8, 3.6.1.9
   GTP + H2O -> GMP + H+ + Diphosphate  (cytosol)
   Genes: FDLLJNEI_03489 or FDLLJNEI_04149

114. Nucleoside triphosphate pyrophosphorylase (atp), EC 3.6.1.8, 3.6.1.9
   ATP + H2O -> AMP + H+ + Diphosphate  (cytosol)
   Genes: FDLLJNEI_00306 or FDLLJNEI_04149

115. Nucleoside triphosphate tripolyhydrolase
   GTP + H2O -> Guanosine + Inorganic triphosphate  (cytosol)
   Genes: FDLLJNEI_03430

116. Pyruvate kinase(2), EC 2.7.1.40
   H+ + Phosphoenolpyruvate + UDP -> Pyruvate + UTP  (cytosol)
   Genes: FDLLJNEI_00550

117. Pyruvate kinase(3), EC 2.7.1.40
   GDP + H+ + Phosphoenolpyruvate -> GTP + Pyruvate  (cytosol)
   Genes: FDLLJNEI_00550

118. Ribonucleoside-diphosphate reductase (ADP), EC 1.17.4.1
   ADP + Reduced thioredoxin -> DADP + H2O + Oxidized thioredoxin  (cytosol)
   Genes: FDLLJNEI_00401 or FDLLJNEI_01583 or FDLLJNEI_04554 or (FDLLJNEI_03252 and FDLLJNEI_03253) or (FDLLJNEI_04555 and FDLLJNEI_04556) or (FDLLJNEI_03252 and FDLLJNEI_03253 and FDLLJNEI_03857) or (FDLLJNEI_03252 and FDLLJNEI_03253 and FDLLJNEI_04635)

119. Deoxyadenylate kinase, EC 2.7.4.11, 2.7.4.13, 2.7.4.3
   ATP + DAMP <-> ADP + DADP  (cytosol)
   Genes: FDLLJNEI_01557

120. Nucleoside-diphosphate kinase (ATP:dADP), EC 2.7.4.6
   ATP + DADP <-> ADP + DATP  (cytosol)
   Genes: FDLLJNEI_01557 or FDLLJNEI_03930

121. DATP amine hydrolysis (spontaneous)
   DATP + H2O + H+ -> DITP(4-) + Ammonium  (cytosol)
   Genes: none (spontaneous)

122. Nucleoside-triphosphatase (dITP)
   DITP(4-) + H2O -> DIDP; 2'-deoxyinosine-5'-diphosphate(3-) + H+ + Phosphate  (cytosol)
   Genes: FDLLJNEI_03601

123. Nucleoside triphosphate pyrophosphorylase (ditp), EC 3.6.1.-, 3.6.1.66
   DITP(4-) + H2O -> DIMP C10H12N4O7P + H+ + Diphosphate  (cytosol)
   Genes: FDLLJNEI_01876

124. 5'-nucleotidase (dIMP)
   DIMP C10H12N4O7P + H2O -> Deoxyinosine + Phosphate  (cytosol)
   Genes: FDLLJNEI_02260 or FDLLJNEI_03303 or FDLLJNEI_04119

125. Nucleoside triphosphate pyrophosphorylase (datp), EC 3.6.1.19, 3.6.1.9
   DATP + H2O -> DAMP + H+ + Diphosphate  (cytosol)
   Genes: FDLLJNEI_02863 or FDLLJNEI_04149

126. 5'-nucleotidase (dAMP), EC 3.1.3.5, 3.1.3.89
   DAMP + H2O -> Deoxyadenosine + Phosphate  (cytosol)
   Genes: FDLLJNEI_03303 or FDLLJNEI_04119

127. Deoxyadenosine deaminase, EC 3.5.4.4
   Deoxyadenosine + H2O + H+ -> Deoxyinosine + Ammonium  (cytosol)
   Genes: FDLLJNEI_00917

128. Ribonucleoside-diphosphate reductase (ADP) (glutaredoxin)
   ADP + Glutaredoxin (reduced) -> DADP + Glutaredoxin (oxidized) + H2O  (cytosol)
   Genes: FDLLJNEI_00265 or FDLLJNEI_00887 or FDLLJNEI_04556 or (FDLLJNEI_00265 and FDLLJNEI_04556) or (FDLLJNEI_00887 and FDLLJNEI_04556) or (FDLLJNEI_02451 and FDLLJNEI_04556) or (FDLLJNEI_04555 and FDLLJNEI_04556) or (FDLLJNEI_00265 and FDLLJNEI_04555 and FDLLJNEI_04556) or (FDLLJNEI_00887 and FDLLJNEI_04555 and FDLLJNEI_04556) or (FDLLJNEI_02451 and FDLLJNEI_04555 and FDLLJNEI_04556)

129. Ribonucleoside-diphosphate reductase (GDP), EC 1.17.4.1
   GDP + Reduced thioredoxin -> DGDP + H2O + Oxidized thioredoxin  (cytosol)
   Genes: FDLLJNEI_00401 or FDLLJNEI_01583 or FDLLJNEI_04554 or (FDLLJNEI_03252 and FDLLJNEI_03253) or (FDLLJNEI_04555 and FDLLJNEI_04556) or (FDLLJNEI_03252 and FDLLJNEI_03253 and FDLLJNEI_03857) or (FDLLJNEI_03252 and FDLLJNEI_03253 and FDLLJNEI_04635)

130. Deoxyguanylate kinase (dGMP:ATP), EC 2.7.4.12, 2.7.4.13, 2.7.4.8
   ATP + DGMP <-> ADP + DGDP  (cytosol)
   Genes: FDLLJNEI_02488

131. Nucleoside-diphosphate kinase (ATP:dGDP), EC 2.7.4.6
   ATP + DGDP <-> ADP + DGTP  (cytosol)
   Genes: FDLLJNEI_01557 or FDLLJNEI_03930

132. Nucleoside triphosphate pyrophosphorylase (dgtp), EC 3.6.1.-, 3.6.1.19, 3.6.1.9
   DGTP + H2O -> DGMP + H+ + Diphosphate  (cytosol)
   Genes: FDLLJNEI_03489 or FDLLJNEI_04149

133. 5'-nucleotidase (dGMP), EC 3.1.3.5, 3.1.3.89
   DGMP + H2O -> Deoxyguanosine + Phosphate  (cytosol)
   Genes: FDLLJNEI_02260 or FDLLJNEI_03303 or FDLLJNEI_04119

134. Nucleoside triphosphate tripolyhydrolase, EC 3.1.5.1
   DGTP + H2O -> Deoxyguanosine + Inorganic triphosphate  (cytosol)
   Genes: FDLLJNEI_03430

135. Ribonucleoside-diphosphate reductase (GDP) (glutaredoxin)
   GDP + Glutaredoxin (reduced) -> DGDP + Glutaredoxin (oxidized) + H2O  (cytosol)
   Genes: FDLLJNEI_00265 or FDLLJNEI_00887 or FDLLJNEI_04556 or (FDLLJNEI_00265 and FDLLJNEI_04556) or (FDLLJNEI_00887 and FDLLJNEI_04556) or (FDLLJNEI_02451 and FDLLJNEI_04556) or (FDLLJNEI_04555 and FDLLJNEI_04556) or (FDLLJNEI_00265 and FDLLJNEI_04555 and FDLLJNEI_04556) or (FDLLJNEI_00887 and FDLLJNEI_04555 and FDLLJNEI_04556) or (FDLLJNEI_02451 and FDLLJNEI_04555 and FDLLJNEI_04556)

136. Ribonucleoside-diphosphate reductase (UDP), EC 1.17.4.1
   Reduced thioredoxin + UDP -> DUDP + H2O + Oxidized thioredoxin  (cytosol)
   Genes: FDLLJNEI_00401 or FDLLJNEI_01583 or FDLLJNEI_04554 or (FDLLJNEI_03252 and FDLLJNEI_03253) or (FDLLJNEI_04555 and FDLLJNEI_04556) or (FDLLJNEI_03252 and FDLLJNEI_03253 and FDLLJNEI_03857) or (FDLLJNEI_03252 and FDLLJNEI_03253 and FDLLJNEI_04635)

137. Ribonucleoside-diphosphate reductase (UDP) (glutaredoxin)
   Glutaredoxin (reduced) + UDP -> DUDP + Glutaredoxin (oxidized) + H2O  (cytosol)
   Genes: FDLLJNEI_00265 or FDLLJNEI_00887 or FDLLJNEI_04556 or (FDLLJNEI_00265 and FDLLJNEI_04556) or (FDLLJNEI_00887 and FDLLJNEI_04556) or (FDLLJNEI_02451 and FDLLJNEI_04556) or (FDLLJNEI_04555 and FDLLJNEI_04556) or (FDLLJNEI_00265 and FDLLJNEI_04555 and FDLLJNEI_04556) or (FDLLJNEI_00887 and FDLLJNEI_04555 and FDLLJNEI_04556) or (FDLLJNEI_02451 and FDLLJNEI_04555 and FDLLJNEI_04556)

138. Ribonucleoside triphosphate reductase  ATP, EC 1.17.4.2
   ATP + Reduced thioredoxin -> DATP + H2O + Oxidized thioredoxin  (cytosol)
   Genes: FDLLJNEI_04554

139. Ribonucleoside-triphosphate reductase (ATP) (flavodoxin)
   ATP + Flavodoxin (reduced) - obsolete -> DATP + Flavodoxin (oxidized) - obsolete + H2O  (cytosol)
   Genes: FDLLJNEI_00023 or (FDLLJNEI_00023 and FDLLJNEI_03718) or (FDLLJNEI_01815 and FDLLJNEI_03718) or (FDLLJNEI_00023 and FDLLJNEI_03717 and FDLLJNEI_03718 and FDLLJNEI_04276) or (FDLLJNEI_01815 and FDLLJNEI_03717 and FDLLJNEI_03718 and FDLLJNEI_04276)

140. Ribonucleoside triphosphate reductase  GTP, EC 1.17.4.2
   GTP + Reduced thioredoxin -> DGTP + H2O + Oxidized thioredoxin  (cytosol)
   Genes: FDLLJNEI_04554

141. Ribonucleoside-triphosphate reductase (GTP) (flavodoxin)
   Flavodoxin (reduced) - obsolete + GTP -> DGTP + Flavodoxin (oxidized) - obsolete + H2O  (cytosol)
   Genes: FDLLJNEI_00023 or (FDLLJNEI_00023 and FDLLJNEI_03718) or (FDLLJNEI_01815 and FDLLJNEI_03718) or (FDLLJNEI_00023 and FDLLJNEI_03717 and FDLLJNEI_03718 and FDLLJNEI_04276) or (FDLLJNEI_01815 and FDLLJNEI_03717 and FDLLJNEI_03718 and FDLLJNEI_04276)